SRR9275182.asm1 (Gibbons-Lab/2021_microbiome_course_data): Threonine and Lysine Metabolism
Organism: an organism or community that the file does not name
16 reactions and 20 genes.
The model file names no subsystems; reactions are grouped by the subsystem or pathway that their identifiers have in BiGG, VMH, KEGG or MetaCyc, so a group may be only a fragment of its pathway.

- L-Aspartate + ATP <-> 4-Phospho-L-aspartate + ADP in the cytosol. Aspartate kinase (EC 2.7.2.4), encoded by k141_67_24 or k141_68_28.
- L-Aspartate 4-semialdehyde + NADP+ + Phosphate <-> 4-Phospho-L-aspartate + H+ + NADPH in the cytosol. Aspartate-semialdehyde dehydrogenase (EC 1.2.1.11), encoded by k141_67_22.
- L-Allo-threonine + NADP+ <-> L-2-Amino-3-oxobutanoate + H+ + NADPH in the cytosol. L-allo-threonine dehydrogenase (EC 1.1.1.381), no gene assigned.
- L-Homoserine + NADP+ <-> L-Aspartate 4-semialdehyde + H+ + NADPH in the cytosol. Homoserine dehydrogenase (NADPH) (EC 1.1.1.3), encoded by k141_1_47 or k141_67_24.
- L-Aspartate 4-semialdehyde + Pyruvate -> 2,3-Dihydrodipicolinate + 2 H2O + H+ in the cytosol. Dihydrodipicolinate synthase, encoded by k141_28_49 or k141_80_18.
- 2,3-Dihydrodipicolinate + H+ + NADPH -> NADP+ + 2,3,4,5-Tetrahydrodipicolinate in the cytosol. Dihydrodipicolinate reductase (NADPH) (EC 1.3.1.26), encoded by k141_80_19.
- H2O + Succinyl-CoA + 2,3,4,5-Tetrahydrodipicolinate -> CoA + N-Succinyl-2-L-amino-6-oxoheptanedioate in the cytosol. Tetrahydrodipicolinate succinylase (EC 2.3.1.117), encoded by k141_26_112.
- 2-Oxoglutarate + N-Succinyl-LL-2,6-diaminoheptanedioate <-> L-Glutamate + N-Succinyl-2-L-amino-6-oxoheptanedioate in the cytosol. Succinyldiaminopimelate transaminase (EC 2.6.1.17), encoded by k141_19_5 or k141_46_28 or k141_48_34 or k141_62_154.
- ATP + L-Homoserine -> ADP + H+ + O-Phospho-L-homoserine in the cytosol. Homoserine kinase (EC 2.7.1.39), encoded by k141_1_48.
- H2O + O-Phospho-L-homoserine -> Phosphate + L-Threonine in the cytosol. Threonine synthase (EC 4.2.3.1), encoded by k141_62_181.
- L-Threonine -> Acetaldehyde + Glycine in the cytosol. Threonine aldolase (EC 4.1.2.48, 4.1.2.5), encoded by k141_62_117 or k141_62_182.
- H2O + N-Succinyl-LL-2,6-diaminoheptanedioate -> LL-2,6-Diaminoheptanedioate + Succinate in the cytosol. Succinyl-diaminopimelate desuccinylase (EC 3.5.1.18), encoded by k141_1_55.
- LL-2,6-Diaminoheptanedioate <-> Meso-2,6-Diaminoheptanedioate in the cytosol. Diaminopimelate epimerase (EC 5.1.1.7), encoded by k141_36_43.
- Meso-2,6-Diaminoheptanedioate + H+ -> CO2 + L-Lysine in the cytosol. Diaminopimelate decarboxylase (EC 4.1.1.20), encoded by k141_1_46.
- H+ + L-Lysine -> 1,5-Diaminopentane + CO2 in the cytosol. Lysine decarboxylase (EC 4.1.1.18), encoded by k141_52_101.
- L-Allo-threonine -> Acetaldehyde + Glycine in the cytosol. L-allo-Threonine Aldolase, encoded by k141_62_182.

Genes: k141_67_22, k141_67_24, k141_68_28, k141_1_46, k141_36_43, k141_80_19, k141_28_49, k141_80_18, k141_1_47, k141_1_48, k141_52_101, k141_1_55, k141_19_5, k141_46_28, k141_48_34, k141_62_154, k141_26_112, k141_62_117, k141_62_182, k141_62_181